Methionine Metabolism in an organism or community that the file does not name
Subsystem of 793_or_mb1_mdr_rdr_dp_mb2_lib_bz_fix (JorgeAEP/JorgeEspejel_MasterThesis), a genome-scale metabolic model of an organism or community that the file does not name. It holds 19 reactions and 24 genes.
The model file names no subsystems; reactions are grouped by the subsystem or pathway that their identifiers have in BiGG, VMH, KEGG or MetaCyc, so a group may be only a fragment of its pathway.

1. Acireductone dioxygenase (ARD_1), EC 1.13.11.54
   1,2-Dihydroxy-5-(methylthio)pent-1-en-3-one + O2 => 4-Methylthio-2-oxobutanoate + Formate + H+  (cytosol)

2. Methionine transaminase (ARAT), EC 2.6.1.5, 2.6.1.57
   4-Methylthio-2-oxobutanoate + L-Glutamate <=> 2-Oxoglutarate + H+ + L-Methionine  (cytosol)
   Genes: COIDJP_01920

3. Methionine adenosyltransferase (METAT), EC 2.5.1.6
   ATP + H2O + L-Methionine => S-Adenosyl-L-methionine + Phosphate + Diphosphate  (cytosol)
   Genes: COIDJP_00592 or COIDJP_05760

4. Homocysteine S-methyltransferase (HCYSMT), EC 2.1.1.10
   S-Adenosyl-L-methionine + L-Homocysteine => S-Adenosyl-L-homocysteine + H+ + L-Methionine  (cytosol)
   Genes: COIDJP_06396

5. Adenosylhomocysteinase (AHCi), EC 3.3.1.1
   S-Adenosyl-L-homocysteine + H2O <=> Adenosine + L-Homocysteine  (cytosol)
   Genes: COIDJP_05751

6. Cystathionine beta synthase (CYSTS), EC 4.2.1.22
   L-Homocysteine + L-Serine => L-Cystathionine + H2O  (cytosol)
   Genes: COIDJP_01689

7. Cystathionine g lyase (CYSTGL), EC 4.4.1.1
   L-Cystathionine + H2O => 2-Oxobutanoate + L-Cysteine + Ammonium  (cytosol)
   Genes: COIDJP_00971 or COIDJP_01688

8. O-succinylhomoserine lyase (L-cysteine) (SHSL1), EC 2.5.1.48
   L-Cysteine + O-Succinyl-L-homoserine => L-Cystathionine + H+ + Succinate  (cytosol)
   Genes: COIDJP_00971

9. Cystathionine b-lyase (CYSTL), EC 4.4.1.8
   L-Cystathionine + H2O => L-Homocysteine + Ammonium + Pyruvate  (cytosol)
   Genes: COIDJP_02485

10. Methionine synthase (METS), EC 2.1.1.13
   5-Methyltetrahydrofolate + L-Homocysteine => H+ + L-Methionine + 5,6,7,8-Tetrahydrofolate  (cytosol)
   Genes: COIDJP_01591 or COIDJP_02731

11. Methionine g lyase (METGL), EC 4.4.1.11
   H2O + L-Methionine => 2-Oxobutanoate + Methanethiol + Ammonium  (cytosol)
   Genes: COIDJP_00974

12. Methionine oxidation (spontaneous) (METOX1s)
   Hydrogen peroxide + L-Methionine => H2O + L-Methionine Sulfoxide  (cytosol)
   Genes: none (spontaneous)

13. L-methionine-S-oxide reductase (METSOXR1), EC 1.8.4.13, 1.8.4.14
   L-Methionine Sulfoxide + Reduced thioredoxin => H2O + L-Methionine + Oxidized thioredoxin  (cytosol)
   Genes: COIDJP_00421 or COIDJP_03576 or COIDJP_04378 or (COIDJP_00421 and COIDJP_04378) or (COIDJP_03576 and COIDJP_04378) or (COIDJP_03615 and COIDJP_04901) or (COIDJP_03615 and COIDJP_05568) or (COIDJP_03615 and COIDJP_06007) or (COIDJP_04886 and COIDJP_04901) or (COIDJP_04886 and COIDJP_05568) or (COIDJP_04886 and COIDJP_06007)

14. Methionine oxidation 2 (spontaneous) (METOX2s)
   Hydrogen peroxide + L-Methionine => H2O + L-methionine-R-sulfoxide  (cytosol)
   Genes: none (spontaneous)

15. L-methionine-R-sulfoxide reductase (METSOXR2), EC 1.8.4.14
   L-methionine-R-sulfoxide + Reduced thioredoxin => H2O + L-Methionine + Oxidized thioredoxin  (cytosol)
   Genes: COIDJP_00421 or COIDJP_03576 or COIDJP_03620 or COIDJP_04378 or (COIDJP_00421 and COIDJP_03620) or (COIDJP_03576 and COIDJP_03620) or (COIDJP_03615 and COIDJP_04901) or (COIDJP_03615 and COIDJP_05568) or (COIDJP_03615 and COIDJP_06007) or (COIDJP_04886 and COIDJP_04901) or (COIDJP_04886 and COIDJP_05568) or (COIDJP_04886 and COIDJP_06007)

16. MS_1
   L-Homocysteine + 5 Methyltetrahydropteroyltri L glutamate C25H36N8O12 <=> Tetrahydropteroyltri L glutamate C24H34N8O12 + L-Methionine  (cytosol)

17. O-succinylhomoserine lyase (H2S) (SHSL2r), EC 2.5.1.-, 2.5.1.48
   Hydrogen sulfide + O-Succinyl-L-homoserine <=> H+ + L-Homocysteine + Succinate  (cytosol)

18. Homoserine O trans acetylase (HSERTA), EC 2.3.1.31
   Acetyl-CoA + L-Homoserine => O Acetyl L homoserine + CoA  (cytosol)
   Genes: COIDJP_05698 and COIDJP_05699

19. O acetylhomoserine  thiol  lyase (AHSERL2), EC 2.5.1.49
   O Acetyl L homoserine + Hydrogen sulfide => Acetate + H+ + L-Homocysteine  (cytosol)
   Genes: COIDJP_01056

Genes: COIDJP_05751, COIDJP_01056, COIDJP_01920, COIDJP_00971, COIDJP_01688, COIDJP_02485, COIDJP_01689, COIDJP_06396, COIDJP_05698, COIDJP_05699, COIDJP_00592, COIDJP_05760, COIDJP_00974, COIDJP_01591, COIDJP_02731, COIDJP_00421, COIDJP_03576, COIDJP_04378, COIDJP_03615, COIDJP_04901, COIDJP_05568, COIDJP_06007, COIDJP_04886, COIDJP_03620